Methane metabolism - Bacteroides fragilis NCTC 9343
KEGG pathway bfs00680
Organism: Bacteroides fragilis NCTC 9343 (Prokaryotes > Bacteria > Bacteroidota > Bacteroides)
Derived from the reference map by orthology, which does not show that the pathway is active here.
Class: Metabolism > Energy metabolism

Methane is metabolized principally by methanotrophs and methanogens in the global carbon cycle. Methanotrophs consume methane as the only source of carbon, while methanogens produce methane as a metabolic byproduct. Methylotrophs, which are microorganisms that can obtain energy for growth by oxidizing one-carbon compounds, such as methanol and methane, are situated between methanotrophs and methanogens. Methanogens can obtain energy for growth by converting a limited number of substrates to methane under anaerobic conditions. Three types of methanogenic pathways are known: CO2 to methane, methanol to methane, and acetate to methane. Methanogens use 2-mercaptoethanesulfonate (CoM; coenzyme M) as the terminal methyl carrier in methanogenesis and have four enzymes for CoM biosynthesis. Coenzyme B-Coenzyme M heterodisulfide reductase (Hdr), requiring for the final reaction steps of methanogenic pathway, is divided into two types: cytoplasmic HdrABC in most methanogens and membrane-bound HdrED in Methanosarcina species. In methanotrophs and methyltrophs methane is oxidized to form formaldehyde, which is at the diverging point for further oxidation to CO2 for energy source and assimilation for biosynthesis. There are three pathways that convert formaldehyde to C2 or C3 compounds: serine pathway, ribulose monophosphate pathway, and xylulose monophosphate pathway. The first two pathways are found in prokaryotes and the third is found in yeast. As a special case of methylotrophs, various amines can be used as carbon sources in trimethylamine metabolism.

## Serine biosynthesis, glycerate-3P => serine (module M00020, complete in this genome)
(1) 3-Phospho-D-glycerate => 3-Phosphonooxypyruvate. 3-Phospho-D-glycerate + NAD+ <=> 3-Phosphonooxypyruvate + NADH + H+ (R01513, EC 1.1.1.95). Catalysed by D-3-phosphoglycerate dehydrogenase / 2-oxoglutarate reductase: serA (BF9343_1989).
(2) 3-Phosphonooxypyruvate => O-Phospho-L-serine. O-Phospho-L-serine + 2-Oxoglutarate <=> 3-Phosphonooxypyruvate + L-Glutamate (R04173, EC 2.6.1.52). Catalysed by phosphoserine aminotransferase: serC (BF9343_1988).
(3) O-Phospho-L-serine => L-Serine. O-Phospho-L-serine + H2O <=> L-Serine + Orthophosphate (R00582, EC 3.1.3.3). Catalysed by phosphoserine phosphatase: BF9343_2306.

## Formaldehyde assimilation, ribulose monophosphate pathway (module M00345, partly present)
(1) D-Ribulose 5-phosphate + Formaldehyde => D-arabino-Hex-3-ulose 6-phosphate. Reaction R05338. No gene is listed for this step.
(2) D-arabino-Hex-3-ulose 6-phosphate => D-Fructose 6-phosphate. Reaction R05339. No gene is listed for this step.
(3) D-Fructose 6-phosphate => D-Fructose 1,6-bisphosphate. ATP + D-Fructose 6-phosphate <=> ADP + D-Fructose 1,6-bisphosphate (R00756, EC 2.7.1.11). Catalysed by 6-phosphofructokinase 1: pfkA1 (BF9343_3444); ATP-dependent phosphofructokinase / diphosphate-dependent phosphofructokinase: pfkA2 (BF9343_0174).
(4) D-Fructose 1,6-bisphosphate <=> D-Glyceraldehyde 3-phosphate. D-Fructose 1,6-bisphosphate <=> Glycerone phosphate + D-Glyceraldehyde 3-phosphate (R01068, EC 4.1.2.13). Catalysed by fructose-bisphosphate aldolase, class II: fba (BF9343_3052); fructose-bisphosphate aldolase, class I: fbaB (BF9343_3004).

## Further reactions
  Glycine => L-Serine. 5,10-Methylenetetrahydrofolate + Glycine + H2O <=> Tetrahydrofolate + L-Serine (R00945, EC 2.1.2.1). Catalysed by glycine hydroxymethyltransferase: glyA (BF9343_2171).
  Hydroxypyruvate => D-Glycerate. D-Glycerate + NAD+ <=> Hydroxypyruvate + NADH + H+ (R01388, EC 1.1.1.29). Catalysed by glycerate dehydrogenase: BF9343_1861.
  2-Phospho-D-glycerate <=> Phosphoenolpyruvate. 2-Phospho-D-glycerate <=> Phosphoenolpyruvate + H2O (R00658, EC 4.2.1.11). Catalysed by enolase 1/2/3: eno (BF9343_1096).
  Oxaloacetate => (S)-Malate. (S)-Malate + NAD+ <=> Oxaloacetate + NADH + H+ (R00342, EC 1.1.1.37). Catalysed by malate dehydrogenase: mdh (BF9343_3653), BF9343_0467.
  Acetate <=> Acetyl phosphate. ATP + Acetate <=> ADP + Acetyl phosphate (R00315, EC 2.7.2.1). Catalysed by acetate kinase: ackA (BF9343_0408).
  Acetyl phosphate <=> Acetyl-CoA. Acetyl-CoA + Orthophosphate <=> CoA + Acetyl phosphate (R00230, EC 2.3.1.8). Catalysed by phosphate acetyltransferase: ptaA (BF9343_0407).
  Acetate <=> Acetyl-CoA. ATP + Acetate + CoA <=> AMP + Diphosphate + Acetyl-CoA (R00235, EC 6.2.1.1). Catalysed by acetyl-CoA synthetase: BF9343_0456.
  (2R)-3-Sulfolactate => 3-Sulfopyruvate. (2R)-3-Sulfolactate + NAD+ <=> 3-Sulfopyruvate + NADH + H+ (R07136, EC 1.1.1.37). Catalysed by malate dehydrogenase: mdh, BF9343_0467.
  D-Fructose 1,6-bisphosphate => D-Fructose 6-phosphate. D-Fructose 1,6-bisphosphate + H2O <=> D-Fructose 6-phosphate + Orthophosphate (R00762, EC 3.1.3.11). Catalysed by fructose-1,6-bisphosphatase III: BF9343_1801.
  L-Serine => 5,10-Methylenetetrahydromethanopterin. L-Serine + 5,6,7,8-Tetrahydromethanopterin <=> 5,10-Methylenetetrahydromethanopterin + Glycine + H2O (R09099, EC 2.1.2.1). Catalysed by glycine hydroxymethyltransferase: glyA.
  2-Phospho-D-glycerate <=> 3-Phospho-D-glycerate (R01518, EC 5.4.2.11, 5.4.2.12). Catalysed by 2,3-bisphosphoglycerate-dependent phosphoglycerate mutase: gpmA (BF9343_3005); 2,3-bisphosphoglycerate-independent phosphoglycerate mutase: gpmI (BF9343_0237); 2,3-bisphosphoglycerate-independent phosphoglycerate mutase: BF9343_0534.

## Compounds on the reference map, across all species
CO2; Pyruvate; Acetyl-CoA; Acetate; Oxaloacetate; Glycine; Glyoxylate; Formate; L-Serine; Formaldehyde; Phosphoenolpyruvate; L-Tyrosine; D-Fructose 6-phosphate; Tetrahydrofolate; Glycerone phosphate; D-Glyceraldehyde 3-phosphate; Methanol; 5,10-Methylenetetrahydrofolate; (S)-Malate; Hydroxypyruvate; Glycerone; 3-Phospho-D-glycerate; D-Ribulose 5-phosphate; Methylamine; Acetyl phosphate; D-Xylulose 5-phosphate; CO; D-Glycerate; 2-Oxoadipate; D-Fructose 1,6-bisphosphate; Tyramine; Dimethylamine; Trimethylamine; Sulfoacetaldehyde; 2-Phospho-D-glycerate; Methanofuran; Coenzyme F420; Formylmethanofuran; O-Phospho-L-serine; S-Formylglutathione; N-Methyl-L-glutamate; Reduced coenzyme F420; Trimethylamine N-oxide; 5,6,7,8-Tetrahydromethanopterin; 5-Formyl-5,6,7,8-tetrahydromethanopterin; Methane; 3-Phosphonooxypyruvate; Coenzyme M; 2-(Methylthio)ethanesulfonate; 5,10-Methenyltetrahydromethanopterin; L-Malyl-CoA; 5,10-Methylenetetrahydromethanopterin; 5-Methyl-5,6,7,8-tetrahydromethanopterin; Coenzyme B; 5-Amino-6-(1-D-ribitylamino)uracil; Coenzyme M 7-mercaptoheptanoylthreonine-phosphate heterodisulfide; 3-Sulfopyruvate; D-arabino-Hex-3-ulose 6-phosphate; (2R)-O-Phospho-3-sulfolactate; (2R)-3-Sulfolactate; S-(Hydroxymethyl)glutathione; (R)-(Homo)2-citrate; 2-Oxopimelate; 2-Oxosuberate; 7-Oxoheptanoic acid; 7-Mercaptoheptanoic acid; 7-Mercaptoheptanoylthreonine; (-)-threo-Iso(homo)2-citrate; (R)-(Homo)3-citrate; (-)-threo-Iso(homo)3-citrate; 5-Methyl-H4SPT; Tetrahydrosarcinapterin; Coenzyme F420-3; Coenzyme F420-1; Coenzyme F420-0; 7,8-Didemethyl-8-hydroxy-5-deazariboflavin; (2S)-Lactyl-2-diphospho-5'-guanosine; (2S)-2-Phospholactate; cis-(Homo)2-aconitate; cis-(Homo)3-aconitate; gamma-Glutamyltyramine; (5-Formylfuran-3-yl)methyl phosphate; [5-(Aminomethyl)furan-3-yl]methyl phosphate; [5-(Aminomethyl)furan-3-yl]methyl diphosphate; (4-{4-[2-(gamma-L-Glutamylamino)ethyl]phenoxymethyl}furan-2-yl)methanamine; 5-Amino-5-(4-hydroxybenzyl)-6-(D-ribitylimino)-5,6-dihydrouracil; Dehydro coenzyme F420-0; Enolpyruvoyl-2-diphospho-5'-guanosine

## Modules complete in this genome
  Serine biosynthesis, glycerate-3P => serine (M00020)

## Related pathways
  Glycolysis / Gluconeogenesis; Pentose phosphate pathway; Glycine, serine and threonine metabolism; Lysine biosynthesis; Glyoxylate and dicarboxylate metabolism; Other carbon fixation pathways; Riboflavin metabolism; Folate biosynthesis; Nitrogen metabolism; Sulfur metabolism
